One subsystem of 158879.11 (emmamglass/PATHGENN), a genome-scale metabolic model of Staphylococcus aureus subsp. aureus N315: 3 reactions and 2 genes.
The model file names no subsystems; reactions are grouped by the subsystem or pathway that their identifiers have in BiGG, VMH, KEGG or MetaCyc, so a group may be only a fragment of its pathway.
Gene identifiers with a prefix, such as sau:SA0202, appear to be sequence matches in KEGG and can belong to other species.

- L-3-Cyanoalanine + L-Glutamate <=> gamma-Glutamyl-beta-cyanoalanine + H2O in the cytosol. (5-Glutamyl)-peptide:amino-acid 5-glutamyltransferase (EC 2.3.2.2), encoded by sau:SA0202.
- H2O + (R)-Prunasin <=> Mandelonitrile + ALPHA-D-GLUCOSE in the cytosol. (R)-Prunasin beta-D-glucohydrolase (EC 3.2.1.118), encoded by mfol:DXT68_14260.
- (R)-Prunasin + ALPHA-D-GLUCOSE <=> (R)-Amygdalin + H2O in the cytosol. amygdalin beta-glucosidase (EC 3.2.1.117), encoded by mfol:DXT68_14260.

Genes: sau:SA0202, mfol:DXT68_14260

Subsystem: Cyanoamino acid metabolism